1382920.3 (emmamglass/Bacterial_Pathogens_GENRE_Database): Citrate cycle (TCA cycle)
Organism: Helicobacter pylori oki102
8 reactions and 9 genes.
The model file names no subsystems; reactions are grouped by the subsystem or pathway that their identifiers have in BiGG, VMH, KEGG or MetaCyc, so a group may be only a fragment of its pathway.
Gene identifiers with a prefix, such as hpyb:HPOKI102_07010, appear to be sequence matches in KEGG and can belong to other species.

reaction | equation | compartment | EC | gene rule | PMID
Fumarate Hydratase | L-Malate <-> H2O + Fumarate | cytosol | 4.2.1.2 | hpyb:HPOKI102_07010 | -
Complex_II | Q + Succinate <-> QH2 + Fumarate | cytosol | 1.3.5.1 | hpyb:HPOKI102_01255 or hpyb:HPOKI102_01260 or hhe:HH_1813 or hpyb:HPOKI102_01250 | -
(S)-Malate:(acceptor) oxidoreductase | L-Malate + A <-> Oxaloacetate + AH2 | cytosol | 1.1.5.4 | hpyb:HPOKI102_00715 | -
Citrate Synthase | H2O + Acetyl-CoA + Oxaloacetate -> Citrate + CoA + H+ | cytosol | 2.3.3.1, 2.3.3.16, 2.3.3.3 | hpyb:HPOKI102_00155 | -
Aconitate Hydratase | Citrate <-> H2O + cis-Aconitate | cytosol | 4.2.1.3, 4.2.1.4 | hpyb:HPOKI102_03145 | -
Aconitate Hydratase, Cytoplasmic, Putative / Citrate Hydro-Lyase/Aconitase, Putative | cis-Aconitate + H2O <-> Isocitrate | cytosol | 4.2.1.3 | hpyb:HPOKI102_03145 | -
Isocitrate:Nadp+ Oxidoreductase | Isocitrate + NADP <-> NADPH + H+ + Oxalosuccinate | cytosol | 1.1.1.42 | hpyb:HPOKI102_00160 | -
IDH (ambiguous) | Oxalosuccinate + H+ -> CO2 + 2-Oxoglutarate | cytosol | 1.1.1.42, 4.1.1.- | hpyb:HPOKI102_00160 | -

Genes: hpyb:HPOKI102_07010, hpyb:HPOKI102_00155, hpyb:HPOKI102_01255, hpyb:HPOKI102_01260, hhe:HH_1813, hpyb:HPOKI102_01250, hpyb:HPOKI102_00160, hpyb:HPOKI102_03145, hpyb:HPOKI102_00715